Organism: Saccharomyces cerevisiae
Category: Metabolite Pathway / Metabolic

Summary:
The biosynthesis of cardiolipin (CL) begins in the endoplasmic reticulum. Glycerone phosphate interacts with an NADPH resulting in the release of NADP and glycerol 3-phosphate. Glycerol 3-phosphate reacts with glycerol-3-phosphate O-acyltransferase resulting in the release of 1-acyl-sn-glycerol 3-phosphate (lysophosphatidic acid or LysoPA). The resulting compound reacts with an acyl-CoA via lysophosphatidate acyltransferase, resulting in the release of a phosphatidic acid (PA or 1,2-diacyl-sn-glycerol 3-phosphate). Phosphatidic acid is transported to the mitochondrial outer membrane. Once in, it gets transported into the mitochondrial inner membrane. The phosphatidic acid reacts with cytidine triphosphate through a phosphatidate cytidyltransferase resulting in the release of a CDP-diacylglycerol (CDP-DG). The resulting compound reacts with a glycerol 3-phosphate through a CDP-diacylglycerol-glycerol-3-phosphate 3-phosphatidyltransferase resulting in the release of cytidine monophosphate and phosphatidylglycerophosphate (PGP). PGP reacts with phosphatidylglycerophosphatase GEP4 resulting in the release of phosphatidylglycerol (PG). PG reacts with a CDP-DG through a cardiolipin synthase resulting in the release of CL and cytidine monophosphate. Cardiolipin remodelling begins with the removal of an acyl chain to form 1-monolysocardiolipin (1-MLCL) via the lipase Cld1p. This is followed by the enzyme Taz1p transferring an acyl chain from a phospholipid (e.g. phosphatidylcholine) to reform cardiolipin.

Steps:
1. Hydrogen Ion + Glycerone phosphate + NADPH => NADP + Glycerol 3-phosphate
2. (2E)-Hexadecenoyl-CoA + Glycerol 3-phosphate => Coenzyme A + 1-palmitoylglycerol 3-phosphate; catalysed by Glycerol-3-phosphate O-acyltransferase (GPT2, SCT1)
3. Palmityl-CoA + 1-palmitoylglycerol 3-phosphate => Coenzyme A + PA(12:0/14:1(11Z)); catalysed by oleoyl-CoA: lysophosphatidate acyltransferase (LOA1, ALE1, TGL4, SLC1, TGL5)
4. Transport: PA(12:0/14:1(11Z)) [Endoplasmic Reticulum] => PA(12:0/14:1(11Z)) [Mitochondrial Outer Membrane]; transporter: ERMES COMPLEX (MMM1, MDM12, MDM10, MDM34)
5. Transport: PA(12:0/14:1(11Z)) [Mitochondrial Outer Membrane] => PA(12:0/14:1(11Z)) [Inner Membrane]; transporter: Ups1/Mdm35p heterodimer (UPS1, MDM35)
6. PA(12:0/14:1(11Z)) + Cytidine triphosphate + Hydrogen Ion => CDP-DG(12:0/14:1(11Z)) + Pyrophosphate; catalysed by Phosphatidate cytidylyltransferase (CDS1, TAM41); EC 2.7.7.41
7. CDP-DG(12:0/14:1(11Z)) + Glycerol 3-phosphate => Cytidine monophosphate + PGP(16:0/16:0) + Hydrogen Ion; catalysed by CDP-diacylglycerol--glycerol-3-phosphate 3-phosphatidyltransferase (PGS1); EC 2.7.8.5
8. Water + PGP(16:0/16:0) => PG(16:0/16:0) + Phosphate; catalysed by Phosphatidylglycerophosphatase GEP4, mitochondrial (GEP4); EC 3.1.3.27
9. PG(16:0/16:0) + CDP-DG(18:0/24:1(11Z)) => Cytidine monophosphate + Hydrogen Ion + CL(12:0/14:1(11Z)/18:0/24:1(11Z)); catalysed by Cardiolipin synthase (CMP-forming) (CRD1); EC 2.7.8.41
10. CL(12:0/14:1(11Z)/18:0/24:1(11Z)) => CL(12:0/14:1(11Z)/18:0/24:1(11Z)) (the change is not specified)
11. CL(12:0/14:1(11Z)/18:0/24:1(11Z)) => 1-MLCL(0:0/16:0/16:0/16:0); catalysed by lipase Cldp1 (CENPK1137D_3078)
12. 1-MLCL(0:0/16:0/16:0/16:0) => 2-MLCL(16:0/16:0/16:0/0:0)
13. 2-MLCL(16:0/16:0/16:0/0:0) => 2-MLCL(16:0/16:0/16:0/0:0) (the change is not specified)
14. 2-MLCL(16:0/16:0/16:0/0:0) => CL(12:0/14:1(11Z)/18:0/24:1(11Z)); catalysed by transacylase Taz1p (CENPK1137D_1833)

Proteins:
Glycerol-3-phosphate O-acyltransferase 2 (GPT2, P36148); Glycerol-3-phosphate O-acyltransferase 1 (SCT1, P32784); acyl-CoA:lyso-phospholipid acyltransferase (ALE1, Q08548); Probable 1-acyl-sn-glycerol-3-phosphate acyltransferase (SLC1, P33333); Lipase 4 (TGL4, P36165); Lysophosphatidic acid:oleoyl-CoA acyltransferase 1 (LOA1, Q06508); Lipase 5 (TGL5, Q12043); CDP-diacylglycerol--glycerol-3-phosphate 3-phosphatidyltransferase (PGS1, P25578); Phosphatidate cytidylyltransferase, mitochondrial (TAM41, P53230); Phosphatidylglycerophosphatase GEP4, mitochondrial (GEP4, P38812); Protein UPS1, mitochondrial (UPS1, Q05776); Mitochondrial distribution and morphology protein 34 (MDM34, P53083); Phosphatidate cytidylyltransferase (CDS1, P38221); Mitochondrial distribution and morphology protein 35 (MDM35, O60200); Maintenance of mitochondrial morphology protein 1 (MMM1, P41800); Mitochondrial distribution and morphology protein 10 (MDM10, P18409); Mitochondrial distribution and morphology protein 12 (MDM12, Q92328); Cardiolipin synthase (CMP-forming) (CRD1, Q07560); lipase Cldp1 (CENPK1137D_3078, N1P9W4); transacylase Taz1p (CENPK1137D_1833, N1NWI7)

Metabolites:
(2E)-Hexadecenoyl-CoA; 1-MLCL(0:0/16:0/16:0/16:0); 1-palmitoylglycerol 3-phosphate; 2-MLCL(16:0/16:0/16:0/0:0); CDP-DG(12:0/14:1(11Z)); CDP-DG(18:0/24:1(11Z)); CL(12:0/14:1(11Z)/18:0/24:1(11Z)); Coenzyme A; Cytidine monophosphate; Cytidine triphosphate; Glycerol 3-phosphate; Glycerone phosphate; Hydrogen Ion; NADP; NADPH; PA(12:0/14:1(11Z)); PG(16:0/16:0); PGP(16:0/16:0); Palmityl-CoA; Phosphate; Pyrophosphate; Water

References:
PMID 8196651, PMID 7961476, PMID 15210723, PMID 7476212, PMID 8789261, PMID 9169874, PMID 11544256, PMID 8196765, PMID 24374639, PMID 7608137, PMID 1332308, PMID 8972579, PMID 8203164

Pathway: Cardiolipin Biosynthesis CL(12:0/14:1(11Z)/18:0/24:1(11Z)) (SMP0005686, PW006484)